Streptomycin biosynthesis in Methanospirillum hungatei JF-1 (strain ATCC 27890 / DSM 864 / NBRC 100397 / JF-1)
Subsystem of Path2Models BMID000000140674, a genome-scale metabolic model of Methanospirillum hungatei JF-1 (strain ATCC 27890 / DSM 864 / NBRC 100397 / JF-1). It holds 8 reactions and 15 genes.
The model assigns no subsystems; reactions are grouped by the KEGG pathway of their KEGG reaction, so a group may be only a fragment of its pathway. Arrows are two-way because the pipeline did not curate directions.

reaction | equation | compartment | EC | gene rule | PMID
MNXR2720_i: ATP:D-glucose 6-phosphotransferase | H(+) + beta-D-glucose 6-phosphate(2-) + ADP ⇌ ATP + D-glucopyranose | intracellular | 2.7.1.1, 2.7.1.2 | MHUN_RS14640 [Mhun_2804] | -
MNXR19172_i: dTDP-6-deoxy-L-talose:NADP+ 4-oxidoreductase | H(+) + dTDP-4-dehydro-6-deoxy-L-mannose(2-) + NADPH ⇌ NADP(+) + dTDP-6-deoxy-beta-L-mannose | intracellular | 1.1.1.133, 1.1.1.134 | rfbD [Mhun_3073] or MetaCyc_GH0L_3119_MONOMER | -
MNXR20325_i: dTDP-4-dehydro-6-deoxy-D-glucose 3,5-epimerase | dTDP-4-dehydro-6-deoxy-L-mannose(2-) ⇌ dTDP-4-dehydro-6-deoxy-alpha-D-glucose | intracellular | 5.1.3.13 | rfbC [Mhun_3074] or MetaCyc_GH0L_3120_MONOMER | -
MNXR5009_i: dTDPglucose 4,6-hydro-lyase | H2O + dTDP-4-dehydro-6-deoxy-alpha-D-glucose ⇌ dTDP-alpha-D-glucose | intracellular | 4.2.1.46 | MHUN_RS10995 [Mhun_2118] or rfbB [Mhun_3072] or rfbB [Mhun_3100] or MetaCyc_GH0L_3118_MONOMER or MetaCyc_GH0L_3146_MONOMER | -
MNXR31449_i: dTTP:alpha-D-glucose-1-phosphate thymidylyltransferase | H(+) + diphosphate(3-) + dTDP-alpha-D-glucose ⇌ H(+) + dTTP(3-) + alpha-D-glucose 1-phosphate(2-) | intracellular | 2.7.7.24, 2.7.7.33 | rfbA [Mhun_3075] or MHUN_RS16190 [Mhun_3107] or MetaCyc_GH0L_3121_MONOMER | -
MNXR53829_i: alpha-D-Glucose 1-phosphate 1,6-phosphomutase | beta-D-glucose 6-phosphate(2-) ⇌ alpha-D-glucose 1-phosphate(2-) | intracellular | 5.4.2.2, 5.4.2.5 | glmM [Mhun_1197] | -
MNXR60386_i: 1D-myo-inositol-3-phosphate lyase (isomerizing) | beta-D-glucose 6-phosphate(2-) ⇌ 1D-myo-inositol 3-phosphate(2-) | intracellular | 5.5.1.4 | - | -
MNXR3546_i: 1D-myo-Inositol 3-phosphate phosphohydrolase | H2O + 1D-myo-inositol 3-phosphate(2-) ⇌ myo-inositol + phosphate | intracellular | 3.1.3.25 | MHUN_RS04720 [Mhun_0903] or MetaCyc_GH0L_920_MONOMER | -